AGORA2 Bifidobacterium dentium ATCC 27679: Fatty acid biosynthesis
Organism: Bifidobacterium dentium ATCC 27679
3 reactions and 1 gene.

1. 3-Hydroxy-OPC4-CoA :NAD+ Oxidoreductase
   3-Hydroxy-OPC4-CoA + NAD+ <=> 3-Oxo-OPC4-CoA + H+ + NADH  (cytosol)
   Genes: WP_003839729.1

2. 3-Hydroxy-OPC6-CoA:NAD+ Oxidoreductase
   3-Hydroxy-OPC6-CoA + NAD+ <=> 3-Oxo-OPC6-CoA + H+ + NADH  (cytosol)
   Genes: WP_003839729.1

3. 3-Hydroxy-OPC8-CoA:NAD+ Oxidoreductase
   3-Hydroxy-OPC8-CoA + NAD+ <=> 3-Oxo-OPC8-CoA + H+ + NADH  (cytosol)
   Genes: WP_003839729.1